# Biosynthesis of cofactors - Treponema parvum
KEGG pathway tpav01240
Organism: Treponema parvum (Prokaryotes > Bacteria > Spirochaetota > Treponema)
Genes are placed on KEGG's reference pathway by orthology. The organism may not use every step.
Class: Pathway map

C1-unit interconversion, prokaryotes (module M00140, complete in this genome):
Step 1: Tetrahydrofolate => 5,10-Methylenetetrahydrofolate. 5,10-Methylenetetrahydrofolate + Glycine + H2O <=> Tetrahydrofolate + L-Serine (R00945, EC 2.1.2.1). Catalysed by glycine hydroxymethyltransferase: HRQ91_09825.
Step 2: 5,10-Methylenetetrahydrofolate <=> 5,10-Methenyltetrahydrofolate. 5,10-Methylenetetrahydrofolate + NADP+ <=> 5,10-Methenyltetrahydrofolate + NADPH (R01220, EC 1.5.1.5). Catalysed by methylenetetrahydrofolate dehydrogenase (NADP+) / methenyltetrahydrofolate cyclohydrolase: HRQ91_09410.
Step 3: 5,10-Methenyltetrahydrofolate <=> 10-Formyltetrahydrofolate. 5,10-Methenyltetrahydrofolate + H2O <=> 10-Formyltetrahydrofolate + H+ (R01655, EC 3.5.4.9). Catalysed by methylenetetrahydrofolate dehydrogenase (NADP+) / methenyltetrahydrofolate cyclohydrolase: HRQ91_09410.
Step 4: 10-Formyltetrahydrofolate => Tetrahydrofolate. Tetrahydrofolate + Formate + ATP <=> ADP + Orthophosphate + 10-Formyltetrahydrofolate (R00943, EC 6.3.4.3). Catalysed by formate--tetrahydrofolate ligase: HRQ91_08335.

De novo pyrimidine biosynthesis, glutamine (+ PRPP) => UMP (module M00051, partly present):
Step 1: L-Glutamine => Carbamoyl phosphate. 2 ATP + L-Glutamine + HCO3- + H2O <=> 2 ADP + Orthophosphate + L-Glutamate + Carbamoyl phosphate (R00575, EC 6.3.5.5). Catalysed by carbamoyl-phosphate synthase large subunit: carB (HRQ91_11635); carbamoyl-phosphate synthase small subunit: carA (HRQ91_11630).
Step 2: Carbamoyl phosphate => N-Carbamoyl-L-aspartate. Carbamoyl phosphate + L-Aspartate <=> Orthophosphate + N-Carbamoyl-L-aspartate (R01397, EC 2.1.3.2). Catalysed by aspartate carbamoyltransferase catalytic subunit: pyrB (HRQ91_10580); aspartate carbamoyltransferase regulatory subunit: HRQ91_10575.
Step 3: N-Carbamoyl-L-aspartate => (S)-Dihydroorotate. (S)-Dihydroorotate + H2O <=> N-Carbamoyl-L-aspartate (R01993, EC 3.5.2.3). Catalysed by dihydroorotase: HRQ91_10570, HRQ91_11140.
Step 4: (S)-Dihydroorotate => Orotate. (S)-Dihydroorotate + NAD+ <=> Orotate + H+ + NADH (R01869, EC 1.3.1.14). Catalysed by dihydroorotate dehydrogenase electron transfer subunit: HRQ91_10600.
Step 5: Orotate + 5-Phospho-alpha-D-ribose 1-diphosphate => Orotidine 5'-phosphate. Orotidine 5'-phosphate + Diphosphate <=> Orotate + 5-Phospho-alpha-D-ribose 1-diphosphate (R01870, EC 2.4.2.10). Catalysed by orotate phosphoribosyltransferase: pyrE (HRQ91_08090).
Step 6: Orotidine 5'-phosphate => UMP. Orotidine 5'-phosphate <=> UMP + CO2 (R00965, EC 4.1.1.23). Catalysed by orotidine-5'-phosphate decarboxylase: pyrF (HRQ91_10605).

Pimeloyl-ACP biosynthesis, BioC-BioH pathway, malonyl-ACP => pimeloyl-ACP (module M00572, partly present):
Step 1: Malonyl-[acyl-carrier protein] => Malonyl-[acp] methyl ester. Reaction R09543. No gene is listed for this step.
Step 2: Malonyl-[acp] methyl ester => 3-Ketoglutaryl-[acp] methyl ester. Malonyl-[acp] methyl ester + Malonyl-[acyl-carrier protein] <=> 3-Ketoglutaryl-[acp] methyl ester + CO2 + Acyl-carrier protein (R10115, EC 2.3.1.179). Catalysed by 3-oxoacyl-[acyl-carrier-protein] synthase II: fabF (HRQ91_02030).
Step 3: 3-Ketoglutaryl-[acp] methyl ester => 3-Hydroxyglutaryl-[acp] methyl ester. 3-Ketoglutaryl-[acp] methyl ester + NADPH + H+ <=> 3-Hydroxyglutaryl-[acp] methyl ester + NADP+ (R10116, EC 1.1.1.100). Catalysed by 3-oxoacyl-[acyl-carrier protein] reductase: HRQ91_01020, fabG (HRQ91_02025), fabG (HRQ91_02230).
Step 4: 3-Hydroxyglutaryl-[acp] methyl ester => Enoylglutaryl-[acp] methyl ester. 3-Hydroxyglutaryl-[acp] methyl ester <=> Enoylglutaryl-[acp] methyl ester + H2O (R10117, EC 4.2.1.59). Catalysed by 3-hydroxyacyl-[acyl-carrier-protein] dehydratase: fabZ (HRQ91_02035).
Step 5: Enoylglutaryl-[acp] methyl ester => Glutaryl-[acp] methyl ester. Reaction R10118. No gene is listed for this step.
Step 6: Glutaryl-[acp] methyl ester => 3-Ketopimeloyl-[acp] methyl ester. Glutaryl-[acp] methyl ester + Malonyl-[acyl-carrier protein] <=> 3-Ketopimeloyl-[acp] methyl ester + CO2 + Acyl-carrier protein (R10119, EC 2.3.1.179). Catalysed by 3-oxoacyl-[acyl-carrier-protein] synthase II: fabF.
Step 7: 3-Ketopimeloyl-[acp] methyl ester => 3-Hydroxypimeloyl-[acp] methyl ester. 3-Ketopimeloyl-[acp] methyl ester + NADPH + H+ <=> 3-Hydroxypimeloyl-[acp] methyl ester + NADP+ (R10120, EC 1.1.1.100). Catalysed by 3-oxoacyl-[acyl-carrier protein] reductase: HRQ91_01020, fabG.
Step 8: 3-Hydroxypimeloyl-[acp] methyl ester => Enoylpimeloyl-[acp] methyl ester. 3-Hydroxypimeloyl-[acp] methyl ester <=> Enoylpimeloyl-[acp] methyl ester + H2O (R10121, EC 4.2.1.59). Catalysed by 3-hydroxyacyl-[acyl-carrier-protein] dehydratase: fabZ.
Step 9: Enoylpimeloyl-[acp] methyl ester => Pimeloyl-[acyl-carrier protein] methyl ester. Reaction R10122. No gene is listed for this step.
Step 10: Pimeloyl-[acyl-carrier protein] methyl ester => Pimeloyl-[acyl-carrier protein]. Reaction R09725. No gene is listed for this step.

Adenine ribonucleotide biosynthesis, IMP => ADP,ATP (module M00049, partly present):
Step 1: IMP => N6-(1,2-Dicarboxyethyl)-AMP. GTP + IMP + L-Aspartate <=> GDP + Orthophosphate + N6-(1,2-Dicarboxyethyl)-AMP (R01135, EC 6.3.4.4). Catalysed by adenylosuccinate synthase: purA (HRQ91_09700).
Step 2: N6-(1,2-Dicarboxyethyl)-AMP => AMP. N6-(1,2-Dicarboxyethyl)-AMP <=> Fumarate + AMP (R01083, EC 4.3.2.2). Catalysed by adenylosuccinate lyase: HRQ91_02175.
Step 3: AMP => ADP. ATP + AMP <=> 2 ADP (R00127, EC 2.7.4.3). Catalysed by adenylate kinase: HRQ91_09255.
Step 4: ADP => ATP. Reaction R00331. No gene is listed for this step.

Pyrimidine ribonucleotide biosynthesis, UMP => UDP/UTP,CDP/CTP (module M00052, partly present):
Step 1: UMP <=> UDP. ATP + UMP <=> ADP + UDP (R00158, EC 2.7.4.22). Catalysed by uridylate kinase: HRQ91_08920.
Step 2: UDP <=> UTP. Reaction R00156. No gene is listed for this step.
Step 3: UTP => CTP. ATP + UTP + Ammonia <=> ADP + Orthophosphate + CTP (R00571, EC 6.3.4.2). Catalysed by CTP synthase: HRQ91_02745, HRQ91_09495. Alternatively: ATP + UTP + L-Glutamine + H2O <=> ADP + Orthophosphate + CTP + L-Glutamate (R00573, EC 6.3.4.2). Catalysed by CTP synthase: HRQ91_02745, HRQ91_09495.
Step 4: CTP <=> CDP. Reaction R00570. No gene is listed for this step.

Further reactions:
Precorrin 2 => Sirohydrochlorin. Precorrin 2 + NAD+ <=> Sirohydrochlorin + NADH + H+ (R03947, EC 1.3.1.76). Catalysed by precorrin-2 dehydrogenase: HRQ91_11245.
L-Glutamate => L-Glutamyl-tRNA(Glu). tRNA(Glu) + L-Glutamate + ATP <=> L-Glutamyl-tRNA(Glu) + Diphosphate + AMP (R05578, EC 6.1.1.17). Catalysed by glutamyl-tRNA synthetase: HRQ91_03340.
Uroporphyrinogen III => Coproporphyrinogen III. Uroporphyrinogen III <=> Coproporphyrinogen III + 4 CO2 (R03197, EC 4.1.1.37). Catalysed by uroporphyrinogen decarboxylase: HRQ91_07050.
Riboflavin => FMN. ATP + Riboflavin <=> ADP + FMN (R00549, EC 2.7.1.26). Catalysed by riboflavin kinase / FMN adenylyltransferase: HRQ91_03800.
FMN => FAD. ATP + FMN <=> Diphosphate + FAD (R00161, EC 2.7.7.2). Catalysed by riboflavin kinase / FMN adenylyltransferase: HRQ91_03800.
Adenylyl-[sulfur-carrier protein] => Thiocarboxy-[sulfur-carrier protein]. [Enzyme]-S-sulfanylcysteine + Adenylyl-[sulfur-carrier protein] + Reduced acceptor <=> AMP + Thiocarboxy-[sulfur-carrier protein] + [Enzyme]-cysteine + Acceptor (R07461, EC 2.8.1.4). Catalysed by tRNA uracil 4-sulfurtransferase: thiI (HRQ91_06530).
Nicotinate D-ribonucleotide => Deamino-NAD+. ATP + Nicotinate D-ribonucleotide <=> Diphosphate + Deamino-NAD+ (R03005, EC 2.7.7.18). Catalysed by nicotinate-nucleotide adenylyltransferase: nadD (HRQ91_07625).
Deamino-NAD+ => NAD+. ATP + Deamino-NAD+ + L-Glutamine + H2O <=> AMP + Diphosphate + NAD+ + L-Glutamate (R00257, EC 6.3.5.1). Catalysed by NAD+ synthase (glutamine-hydrolysing): HRQ91_07195.
D-Fructose 6-phosphate => D-Mannose 6-phosphate. D-Mannose 6-phosphate <=> D-Fructose 6-phosphate (R00772, EC 5.3.1.8). Catalysed by mannose-6-phosphate isomerase: HRQ91_05470.
6-(Hydroxymethyl)-7,8-dihydropterin => Dihydropteroate. 6-(Hydroxymethyl)-7,8-dihydropterin + 4-Aminobenzoate <=> Dihydropteroate + H2O (R03066, EC 2.5.1.15). Catalysed by dihydropteroate synthase: folP (HRQ91_06590).
6-Hydroxymethyl-7,8-dihydropterin diphosphate => Dihydropteroate. 6-Hydroxymethyl-7,8-dihydropterin diphosphate + 4-Aminobenzoate <=> Diphosphate + Dihydropteroate (R03067, EC 2.5.1.15). Catalysed by dihydropteroate synthase: folP.
Dihydropteroate => Dihydrofolate. ATP + Dihydropteroate + L-Glutamate <=> ADP + Orthophosphate + Dihydrofolate (R02237, EC 6.3.2.12, 6.3.2.17). Catalysed by dihydrofolate synthase / folylpolyglutamate synthase: HRQ91_05315.
UDP-glucose => UDP-glucuronate. UDP-glucose + H2O + 2 NAD+ <=> UDP-glucuronate + 2 NADH + 2 H+ (R00286, EC 1.1.1.22). Catalysed by UDPglucose 6-dehydrogenase: HRQ91_06140.
beta-D-Glucuronoside => D-Glucuronate. H2O + beta-D-Glucuronoside <=> D-Glucuronate + Alcohol (R01478, EC 3.2.1.31). Catalysed by beta-glucuronidase: HRQ91_10715.
2-Oxo-3-hydroxy-4-phosphobutanoate <=> O-Phospho-4-hydroxy-L-threonine. O-Phospho-4-hydroxy-L-threonine + 2-Oxoglutarate <=> 2-Oxo-3-hydroxy-4-phosphobutanoate + L-Glutamate (R05085, EC 2.6.1.52). Catalysed by phosphoserine aminotransferase: serC (HRQ91_00385).
2-Dehydropantoate => (R)-Pantoate. (R)-Pantoate + NADP+ <=> 2-Dehydropantoate + NADPH + H+ (R02472, EC 1.1.1.169). Catalysed by 2-dehydropantoate 2-reductase: HRQ91_01975, HRQ91_07390.
Pantetheine 4'-phosphate => Dephospho-CoA. ATP + Pantetheine 4'-phosphate <=> Diphosphate + Dephospho-CoA (R03035, EC 2.7.7.3). Catalysed by pantetheine-phosphate adenylyltransferase: coaD (HRQ91_05570).
Thiamine => Thiamin diphosphate. ATP + Thiamine <=> AMP + Thiamin diphosphate (R00619, EC 2.7.6.2). Catalysed by thiamine pyrophosphokinase: HRQ91_05330.
L-Valine <=> 3-Methyl-2-oxobutanoic acid. L-Valine + 2-Oxoglutarate <=> 3-Methyl-2-oxobutanoic acid + L-Glutamate (R01214, EC 2.6.1.42). Catalysed by branched-chain amino acid aminotransferase: HRQ91_08600.
Dephospho-CoA => CoA. ATP + Dephospho-CoA <=> ADP + CoA (R00130, EC 2.7.1.24). Catalysed by dephospho-CoA kinase: coaE (HRQ91_03395).
GTP => 7,8-Dihydroneopterin 3'-triphosphate. GTP + H2O <=> 7,8-Dihydroneopterin 3'-triphosphate + Formate (R00424, EC 3.5.4.16). Catalysed by GTP cyclohydrolase IB: HRQ91_09405.
7,8-Dihydroneopterin 3'-triphosphate => 6-Pyruvoyltetrahydropterin. 7,8-Dihydroneopterin 3'-triphosphate <=> 6-Pyruvoyltetrahydropterin + Triphosphate (R04286, EC 4.2.3.12). Catalysed by 6-pyruvoyltetrahydropterin/6-carboxytetrahydropterin synthase: queD (HRQ91_09670).
NAD+ => NADP+. ATP + NAD+ <=> ADP + NADP+ (R00104, EC 2.7.1.23). Catalysed by NAD+ kinase: HRQ91_04125.
Tetrahydrofolate <=> THF-L-glutamate. ATP + Tetrahydrofolate + L-Glutamate <=> ADP + Orthophosphate + THF-L-glutamate (R00942, EC 6.3.2.17). Catalysed by dihydrofolate synthase / folylpolyglutamate synthase: HRQ91_05315.
Pyridoxal <=> Pyridoxal phosphate. ATP + Pyridoxal <=> ADP + Pyridoxal phosphate (R00174, EC 2.7.1.35). Catalysed by pyridoxine kinase: HRQ91_07740.
L-Methionine => S-Adenosyl-L-methionine. Orthophosphate + Diphosphate + S-Adenosyl-L-methionine <=> ATP + L-Methionine + H2O (R00177, EC 2.5.1.6). Catalysed by S-adenosylmethionine synthetase: metK (HRQ91_11440).
Nicotinate => Nicotinate D-ribonucleotide. Nicotinate D-ribonucleotide + Diphosphate + ADP + Orthophosphate <=> Nicotinate + 5-Phospho-alpha-D-ribose 1-diphosphate + ATP + H2O + H+ (R01724, EC 6.3.4.21). Catalysed by nicotinate phosphoribosyltransferase: pncB (HRQ91_06970).
Pyridoxine <=> Pyridoxine phosphate. ATP + Pyridoxine <=> ADP + Pyridoxine phosphate (R01909, EC 2.7.1.35). Catalysed by pyridoxine kinase: HRQ91_07740.
L-Cysteine => [Enzyme]-S-sulfanylcysteine. [Enzyme]-cysteine + L-Cysteine <=> [Enzyme]-S-sulfanylcysteine + L-Alanine (R07460, EC 2.8.1.7). Catalysed by cysteine desulfurase: HRQ91_04070.
THF-polyglutamate <=> THF-polyglutamate. ATP + THF-polyglutamate(n) + L-Glutamate <=> ADP + Orthophosphate + THF-polyglutamate(n+1) (R04241, EC 6.3.2.17). Catalysed by dihydrofolate synthase / folylpolyglutamate synthase: HRQ91_05315.

Other genes on the map:
folK (HRQ91_08535): 2-amino-4-hydroxy-6-hydroxymethyldihydropteridine diphosphokinase [K00950; EC 2.7.6.3]

Modules complete in this genome:
C1-unit interconversion, prokaryotes (M00140)
